Carotenoid biosynthesis in an organism or community that the file does not name
Subsystem of ModelinRefCondition_4abz_c (bgoli/cbmpy-dev), a genome-scale metabolic model of an organism or community that the file does not name. It holds 13 reactions.
The model file names no subsystems; reactions are grouped by the subsystem or pathway that their identifiers have in BiGG, VMH, KEGG or MetaCyc, so a group may be only a fragment of its pathway.

- 2 Geranylgeranyl diphosphate → Diphosphate + Prephytoene diphosphate in the cytosol. Geranylgeranyl-diphosphate_geranylgeranyl-diphosphate geranylgeranyltransferase (EC 2.5.1.32, 2.5.1.99), no gene assigned.
- Prephytoene diphosphate → Diphosphate + Phytoene in the cytosol. prephytoene diphosphate_geranylgeranyl-diphosphategeranylgeranyltransferase, no gene assigned.
- NAD+ + Phytoene → H+ + NADH + Phytofluene in the cytosol. Phytoene dehydrogenase, no gene assigned.
- NADP+ + Phytofluene → H+ + NADPH + zeta-Carotene in the cytosol. Phytofluene dehydrogenase(2), no gene assigned.
- H+ + O2 + NADPH + zeta-Carotene → 2 H2O + NADP+ + Neurosporene in the cytosol. zeta-carotene desaturase, no gene assigned.
- H+ + O2 + NADPH + Neurosporene → 2 H2O + NADP+ + Lycopene in the cytosol. zeta-carotene desaturase(2), no gene assigned.
- Lycopene → gamma-Carotene in the cytosol. Lycopene cyclase (EC 5.5.1.19), no gene assigned.
- gamma-Carotene → beta-Carotene in the cytosol. gamma carotene bcyclase (EC 5.5.1.19), no gene assigned.
- O2 + beta-Carotene → H2O + Echinenone in the cytosol. beta-carotene ketolase (EC 1.13.99, 1.14.99), no gene assigned.
- H+ + O2 + NADPH + beta-Carotene → H2O + NADP+ + beta-Cryptoxanthin in the cytosol. beta-carotene hydroxylase, no gene assigned.
- H+ + O2 + NADPH + beta-Cryptoxanthin → H2O + NADP+ + Zeaxanthin in the cytosol. beta-carotene hydroxylase, no gene assigned.
- NAD+ + Phytofluene → H+ + NADH + zeta-Carotene in the cytosol. Phytofluene dehydrogenase, no gene assigned.
- NADP+ + Phytoene → H+ + NADPH + Phytofluene in the cytosol. Phytoene dehydrogenase(2), no gene assigned.